Transport, extracellular in Lactobacillus iners LactinV 03V1 b
Subsystem of AGORA2 Lactobacillus iners LactinV 03V1 b, a genome-scale metabolic model of Lactobacillus iners LactinV 03V1 b, version 2.01. It holds 112 reactions and 53 genes.
Reactions are grouped by the subsystem they have in other AGORA2 strains.

1. 4-Hydroxybenzoate transport via proton symport (4HBZt2)
   4-hydroxybenzoate [extracellular] + H+ [extracellular] <=> 4-hydroxybenzoate [cytoplasm] + H+ [cytoplasm]
   MetaNetX MNXR5264

2. 5-Fluorouracil transport via Faciliated Diffusion (5FURAt)
   5-Fluorouracil [extracellular] <=> 5-Fluorouracil [cytoplasm]

3. Acetaldehyde Reversible Transport (ACALDt)
   Acetaldehyde [extracellular] <=> Acetaldehyde [cytoplasm]
   MetaNetX MNXR95212

4. N-acetylgalactosamine reversible transport via proton symport (ACGALt2r)
   N-acetyl-D-galactosamine [extracellular] + H+ [extracellular] <=> N-acetyl-D-galactosamine [cytoplasm] + H+ [cytoplasm]

5. N-acetylglucosamine transport via proton symport irreversible (ACGAMt2)
   N-acetyl-D-glucosamine [extracellular] + H+ [extracellular] => N-acetyl-D-glucosamine [cytoplasm] + H+ [cytoplasm]

6. N-Acetyl-D-glucosamine transport via PEP:Pyr PTS (ACGApts), EC 2.7.1.69
   N-acetyl-D-glucosamine [extracellular] + Phosphoenolpyruvate [cytoplasm] => N-acetyl-D-glucosamine 6-phosphate(2-) [cytoplasm] + Pyruvate [cytoplasm]
   Genes: HMPREF9212_RS03615 and HMPREF9212_RS06410 and unknown gene and HMPREF9212_RS06410
   MetaNetX MNXR81468

7. N-acetylneuraminic acid uptake via ABC transporter (ACNAMabc)
   N-acetylneuraminate [extracellular] + ATP [cytoplasm] + H2O [cytoplasm] => N-acetylneuraminate [cytoplasm] + ADP [cytoplasm] + H+ [cytoplasm] + phosphate [cytoplasm]

8. acetate transporter (ACtr)
   Acetate [extracellular] <=> Acetate [cytoplasm]

9. L-alanyl-L-aspartate transport via ABC system (ALAASPabc)
   L-alanyl-L-aspartate [extracellular] + ATP [cytoplasm] + H2O [cytoplasm] => ADP [cytoplasm] + L-alanyl-L-aspartate [cytoplasm] + H+ [cytoplasm] + phosphate [cytoplasm]
   Genes: HMPREF9212_RS04460 or HMPREF9212_RS04450 or HMPREF9212_RS04465 or HMPREF9212_RS04445
   MetaNetX MNXR66728

10. L-alanyl-L-glutamine transport via ABC system (ALAGLNabc)
   L-alanyl-L-glutamine [extracellular] + ATP [cytoplasm] + H2O [cytoplasm] => ADP [cytoplasm] + L-alanyl-L-glutamine [cytoplasm] + H+ [cytoplasm] + phosphate [cytoplasm]
   Genes: HMPREF9212_RS04460 or HMPREF9212_RS04450 or HMPREF9212_RS04465 or HMPREF9212_RS04445
   MetaNetX MNXR66733

11. L-alanyl-L-glutamate transport via ABC system (ALAGLUabc)
   L-alanyl-L-glutamate [extracellular] + ATP [cytoplasm] + H2O [cytoplasm] => ADP [cytoplasm] + L-alanyl-L-glutamate [cytoplasm] + H+ [cytoplasm] + phosphate [cytoplasm]
   Genes: HMPREF9212_RS04460 or HMPREF9212_RS04450 or HMPREF9212_RS04465 or HMPREF9212_RS04445
   MetaNetX MNXR27782

12. L-alanylglycine transport via ABC system (ALAGLYabc)
   L-alanylglycine [extracellular] + ATP [cytoplasm] + H2O [cytoplasm] => ADP [cytoplasm] + L-alanylglycine [cytoplasm] + H+ [cytoplasm] + phosphate [cytoplasm]
   Genes: HMPREF9212_RS04460 or HMPREF9212_RS04450 or HMPREF9212_RS04465 or HMPREF9212_RS04445
   MetaNetX MNXR66734

13. L-alanyl-L-histidine transport via ABC system (ALAHISabc)
   L-alanyl-L-histidine [extracellular] + ATP [cytoplasm] + H2O [cytoplasm] => ADP [cytoplasm] + L-alanyl-L-histidine [cytoplasm] + H+ [cytoplasm] + phosphate [cytoplasm]
   Genes: HMPREF9212_RS04460 or HMPREF9212_RS04450 or HMPREF9212_RS04465 or HMPREF9212_RS04445
   MetaNetX MNXR66735

14. L-alanyl-L-leucine transport via ABC system (ALALEUabc)
   L-alanyl-L-leucine [extracellular] + ATP [cytoplasm] + H2O [cytoplasm] => ADP [cytoplasm] + L-alanyl-L-leucine [cytoplasm] + H+ [cytoplasm] + phosphate [cytoplasm]
   Genes: HMPREF9212_RS04460 or HMPREF9212_RS04450 or HMPREF9212_RS04465 or HMPREF9212_RS04445
   MetaNetX MNXR66736

15. L-alanyl-L-threonine transport via ABC system (ALATHRabc)
   L-alanyl-L-threonine [extracellular] + ATP [cytoplasm] + H2O [cytoplasm] => ADP [cytoplasm] + L-alanyl-L-threonine [cytoplasm] + H+ [cytoplasm] + phosphate [cytoplasm]
   Genes: HMPREF9212_RS04460 or HMPREF9212_RS04450 or HMPREF9212_RS04465 or HMPREF9212_RS04445
   MetaNetX MNXR79909

16. L-Alanine Reversible Transport via Proton Symport (ALAt2r)
   L-alanine [extracellular] + H+ [extracellular] <=> L-alanine [cytoplasm] + H+ [cytoplasm]
   MetaNetX MNXR95704

17. Allatoin transport in via proton symport (ALLTNt2r)
   Allantoin [extracellular] + H+ [extracellular] <=> Allantoin [cytoplasm] + H+ [cytoplasm]
   Genes: HMPREF9212_RS01570
   MetaNetX MNXR81660

18. arbutin transport via PEP:Pyr PTS (ARBTpts)
   Arbutin [extracellular] + Phosphoenolpyruvate [cytoplasm] => Arbutin 6-phosphate [cytoplasm] + Pyruvate [cytoplasm]
   Genes: HMPREF9212_RS03615 and unknown genes
   MetaNetX MNXR27756

19. L-arabinose transport via ABC system (ARBabc), EC 3.6.3.17
   L-arabinose [extracellular] + ATP [cytoplasm] + H2O [cytoplasm] => ADP [cytoplasm] + L-arabinose [cytoplasm] + H+ [cytoplasm] + phosphate [cytoplasm]
   Genes: HMPREF9212_RS00965
   MetaNetX MNXR774

20. L arginine transport in via proton symport (ARGt2)
   L-arginine [extracellular] + H+ [extracellular] => L-arginine [cytoplasm] + H+ [cytoplasm]
   MetaNetX MNXR786

21. L-aspartate reversible transport via proton symport (ASPt2r)
   L-aspartate [extracellular] + H+ [extracellular] <=> L-aspartate [cytoplasm] + H+ [cytoplasm]
   MetaNetX MNXR873

22. Calcium transport via proton antiport, irreversible (CAt4i)
   calcium(2+) [extracellular] + H+ [cytoplasm] => calcium(2+) [cytoplasm] + H+ [extracellular]
   MetaNetX MNXR1036

23. L-cysteinylglycine transport via ABC system (CGLYabc)
   ATP [cytoplasm] + L-cysteinylglycine [extracellular] + H2O [cytoplasm] => ADP [cytoplasm] + L-cysteinylglycine [cytoplasm] + H+ [cytoplasm] + phosphate [cytoplasm]
   Genes: HMPREF9212_RS04460 or HMPREF9212_RS04450 or HMPREF9212_RS04465 or HMPREF9212_RS04445
   MetaNetX MNXR1130

24. CO2 Transporter via Diffusion (CO2t)
   CO2 [extracellular] <=> CO2 [cytoplasm]
   MetaNetX MNXR96810

25. cobalt transport in/out via permease (no H+) (COBALTt5)
   Co2+ [cytoplasm] <=> Co2+ [extracellular]
   MetaNetX MNXR82021

26. cytosine transport in via proton symport (CSNt2)
   cytosine [extracellular] + H+ [extracellular] => cytosine [cytoplasm] + H+ [cytoplasm]
   Genes: (WP_006732241.1 and unknown gene) or HMPREF9212_RS01570

27. D-Alanine Transport via Proton Symport (DALAt2r)
   D-alanine [extracellular] + H+ [extracellular] <=> D-alanine [cytoplasm] + H+ [cytoplasm]
   Genes: HMPREF9212_RS04850 or (unknown gene and HMPREF9212_RS04850)
   MetaNetX MNXR97135

28. M-diaminopimelic acid ABC transport (DAPabc)
   meso-2,6-Diaminoheptanedioate [extracellular] + ATP [cytoplasm] + H2O [cytoplasm] => meso-2,6-Diaminoheptanedioate [cytoplasm] + ADP [cytoplasm] + H+ [cytoplasm] + phosphate [cytoplasm]
   MetaNetX MNXR1433

29. Dextrin uptake via ABC transporter (DEXTRINabc)
   ATP [cytoplasm] + Dextrin [extracellular] + H2O [cytoplasm] => ADP [cytoplasm] + Dextrin [cytoplasm] + H+ [cytoplasm] + phosphate [cytoplasm]

30. d_Serine transport via proton symport (DSERt2r)
   H+ [extracellular] + D-serine [extracellular] <=> H+ [cytoplasm] + D-serine [cytoplasm]
   Genes: HMPREF9212_RS04850
   MetaNetX MNXR1803

31. ethanol reversible transport via proton symport (ETOHt2r)
   Ethanol [extracellular] + H+ [extracellular] <=> Ethanol [cytoplasm] + H+ [cytoplasm]

32. 5-fluorocytosine transport via Faciliated Diffusion (FCSNt)
   5-Fluorocytosine [extracellular] <=> 5-Fluorocytosine [cytoplasm]

33. iron (III) transport via ABC system (FE3abc), EC 3.6.3.30
   ATP [cytoplasm] + Fe3+ [extracellular] + H2O [cytoplasm] => ADP [cytoplasm] + Fe3+ [cytoplasm] + H+ [cytoplasm] + phosphate [cytoplasm]
   MetaNetX MNXR2227

34. Folate Transport via Proton Symport (FOLt)
   Folate [extracellular] + H+ [extracellular] <=> Folate [cytoplasm] + H+ [cytoplasm]
   MetaNetX MNXR99612

35. D-fructose transport via PEP:Pyr PTS (FRUpts)
   D-Fructose [extracellular] + Phosphoenolpyruvate [cytoplasm] => D-Fructose 1-phosphate [cytoplasm] + Pyruvate [cytoplasm]
   Genes: HMPREF9212_RS03615 and HMPREF9212_RS05695 and HMPREF9212_RS05695 and HMPREF9212_RS05695 and unknown gene
   MetaNetX MNXR82881

36. Galactitol transport via PEP:Pyr PTS (GALTpts)
   galactitol [extracellular] + Phosphoenolpyruvate [cytoplasm] => Galactitol 1-phosphate [cytoplasm] + Pyruvate [cytoplasm]
   Genes: HMPREF9212_RS05360 and unknown genes and HMPREF9212_RS05370 and HMPREF9212_RS03615
   MetaNetX MNXR2532

37. D-galactose transport via ABC system (GALabc), EC 3.6.3.17
   ATP [cytoplasm] + D-Galactose [extracellular] + H2O [cytoplasm] => ADP [cytoplasm] + D-Galactose [cytoplasm] + H+ [cytoplasm] + phosphate [cytoplasm]
   MetaNetX MNXR50923

38. D-glucosamine transport via PEP:Pyr PTS (GAMpts)
   D-Glucosamine [extracellular] + Phosphoenolpyruvate [cytoplasm] => D-Glucosamine 6-phosphate [cytoplasm] + Pyruvate [cytoplasm]
   Genes: unknown gene and HMPREF9212_RS03615
   MetaNetX MNXR2545

39. D-glucose transport via ABC system (GLCabc), EC 3.6.3.17
   ATP [cytoplasm] + D-glucose [extracellular] + H2O [cytoplasm] => ADP [cytoplasm] + D-glucose [cytoplasm] + H+ [cytoplasm] + phosphate [cytoplasm]
   Genes: HMPREF9212_RS00965
   MetaNetX MNXR93922

40. D-glucose transport via PEP:Pyr PTS (GLCpts)
   D-glucose [extracellular] + Phosphoenolpyruvate [cytoplasm] => D-Glucose 6-phosphate [cytoplasm] + Pyruvate [cytoplasm]
   Genes: unknown gene and HMPREF9212_RS03615 and unknown genes
   MetaNetX MNXR93928

41. L-glutamine transport via ABC system (GLNabc), EC 3.6.3.21
   ATP [cytoplasm] + L-glutamine [extracellular] + H2O [cytoplasm] => ADP [cytoplasm] + L-glutamine [cytoplasm] + H+ [cytoplasm] + phosphate [cytoplasm]
   Genes: HMPREF9212_RS04510 and unknown genes
   MetaNetX MNXR2704

42. Glycyl-L-asparagine transport via ABC system (GLYASNabc)
   ATP [cytoplasm] + Glycyl-L-asparagine [extracellular] + H2O [cytoplasm] => ADP [cytoplasm] + Glycyl-L-asparagine [cytoplasm] + H+ [cytoplasm] + phosphate [cytoplasm]
   Genes: HMPREF9212_RS04460 or HMPREF9212_RS04450 or HMPREF9212_RS04465 or HMPREF9212_RS04445
   MetaNetX MNXR66738

43. Glycyl-L-aspartate transport via ABC system (GLYASPabc)
   ATP [cytoplasm] + Glycyl-L-aspartate [extracellular] + H2O [cytoplasm] => ADP [cytoplasm] + Glycyl-L-aspartate [cytoplasm] + H+ [cytoplasm] + phosphate [cytoplasm]
   Genes: HMPREF9212_RS04460 or HMPREF9212_RS04450 or HMPREF9212_RS04465 or HMPREF9212_RS04445
   MetaNetX MNXR66732

44. sn-Glycerol 3-phosphate transport via ABC system (GLYC3Pabc), EC 3.6.3.20
   ATP [cytoplasm] + Glycerol 3-phosphate [extracellular] + H2O [cytoplasm] => ADP [cytoplasm] + Glycerol 3-phosphate [cytoplasm] + H+ [cytoplasm] + phosphate [cytoplasm]
   Genes: HMPREF9212_RS02320 or HMPREF9212_RS04810 or HMPREF9212_RS02325 or HMPREF9212_RS04820
   MetaNetX MNXR2750

45. Gly-Cys ABC transporter (GLYCYSabc)
   ATP [cytoplasm] + Gly-Cys [extracellular] + H2O [cytoplasm] => ADP [cytoplasm] + Gly-Cys [cytoplasm] + H+ [cytoplasm] + phosphate [cytoplasm]
   Genes: HMPREF9212_RS04460 or HMPREF9212_RS04450 or HMPREF9212_RS04465 or HMPREF9212_RS04445
   MetaNetX MNXR29608

46. Glycerol Transport via Channel (GLYCt)
   Glycerol [cytoplasm] <=> Glycerol [extracellular]
   Genes: HMPREF9212_RS06560 or HMPREF9212_RS00565
   MetaNetX MNXR100343

47. Glycyl-L-glutamine transport via ABC system (GLYGLNabc)
   ATP [cytoplasm] + Glycyl-L-glutamine [extracellular] + H2O [cytoplasm] => ADP [cytoplasm] + Glycyl-L-glutamine [cytoplasm] + H+ [cytoplasm] + phosphate [cytoplasm]
   Genes: HMPREF9212_RS04460 or HMPREF9212_RS04450 or HMPREF9212_RS04465 or HMPREF9212_RS04445
   MetaNetX MNXR66739

48. Glycyl-L-glutamate transport via ABC system (GLYGLUabc)
   ATP [cytoplasm] + Glycyl-L-glutamate [extracellular] + H2O [cytoplasm] => ADP [cytoplasm] + Glycyl-L-glutamate [cytoplasm] + H+ [cytoplasm] + phosphate [cytoplasm]
   Genes: HMPREF9212_RS04460 or HMPREF9212_RS04450 or HMPREF9212_RS04465 or HMPREF9212_RS04445
   MetaNetX MNXR66729

49. Transport of Glycylleucine by the Apical Pept1 Amino Acid Transporters (GLYLEUPEPT1tc)
   Glycylleucine [extracellular] + H+ [extracellular] => Glycylleucine [cytoplasm] + H+ [cytoplasm]
   Genes: HMPREF9212_RS04460 or HMPREF9212_RS04450 or HMPREF9212_RS04465 or HMPREF9212_RS04445
   MetaNetX MNXR100350

50. Glycyl-L-methionine transport via ABC system (GLYMETabc)
   ATP [cytoplasm] + Glycyl-L-methionine [extracellular] + H2O [cytoplasm] => ADP [cytoplasm] + Glycyl-L-methionine [cytoplasm] + H+ [cytoplasm] + phosphate [cytoplasm]
   Genes: HMPREF9212_RS04460 or HMPREF9212_RS04450 or HMPREF9212_RS04465 or HMPREF9212_RS04445
   MetaNetX MNXR66730

51. Glycyl-L-phenylalanine transport via ABC system (GLYPHEabc)
   ATP [cytoplasm] + Glycylphenylalanine [extracellular] + H2O [cytoplasm] => ADP [cytoplasm] + Glycylphenylalanine [cytoplasm] + H+ [cytoplasm] + phosphate [cytoplasm]
   Genes: HMPREF9212_RS04460 or HMPREF9212_RS04450 or HMPREF9212_RS04465 or HMPREF9212_RS04445
   MetaNetX MNXR29610

52. Glycyl-L-proline transport via ABC system (GLYPROabc)
   ATP [cytoplasm] + Glycylproline [extracellular] + H2O [cytoplasm] => ADP [cytoplasm] + Glycylproline [cytoplasm] + H+ [cytoplasm] + phosphate [cytoplasm]
   Genes: HMPREF9212_RS04460 or HMPREF9212_RS04450 or HMPREF9212_RS04465 or HMPREF9212_RS04445
   MetaNetX MNXR27780

53. Glycyl-L-tyrosine transport via ABC system (GLYTYRabc)
   ATP [cytoplasm] + Glycyl-L-tyrosine [extracellular] + H2O [cytoplasm] => ADP [cytoplasm] + Glycyl-L-tyrosine [cytoplasm] + H+ [cytoplasm] + phosphate [cytoplasm]
   Genes: HMPREF9212_RS04460 or HMPREF9212_RS04450 or HMPREF9212_RS04465 or HMPREF9212_RS04445
   MetaNetX MNXR29611

54. Glycine Reversible Transport via Proton Symport (GLYt2r)
   Glycine [extracellular] + H+ [extracellular] <=> Glycine [cytoplasm] + H+ [cytoplasm]
   Genes: HMPREF9212_RS04850
   MetaNetX MNXR100368

55. H2O Transport via Diffusion (H2Ot)
   H2O [extracellular] <=> H2O [cytoplasm]
   MetaNetX MNXR98641

56. Heme transport via ABC system (HEMEti), EC 3.6.3.41
   ATP [cytoplasm] + H2O [cytoplasm] + Protoheme [extracellular] => ADP [cytoplasm] + H+ [cytoplasm] + Protoheme [cytoplasm] + phosphate [cytoplasm]
   MetaNetX MNXR76153

57. L-histidine reversible transport via proton symport (HISt2r)
   H+ [extracellular] + L-histidine [extracellular] <=> H+ [cytoplasm] + L-histidine [cytoplasm]
   MetaNetX MNXR2972

58. Hypoxanthine Transport (HYXNt)
   Hypoxanthine [extracellular] <=> Hypoxanthine [cytoplasm]
   Genes: HMPREF9212_RS01155
   MetaNetX MNXR100749

59. L-isoleucine reversible transport via proton symport (ILEt2r)
   H+ [extracellular] + L-isoleucine [extracellular] <=> H+ [cytoplasm] + L-isoleucine [cytoplasm]
   Genes: HMPREF9212_RS02730 or HMPREF9212_RS00155
   MetaNetX MNXR3095

60. potassium transport via uniport reversible (facilitated diffusion) (Kt1r)
   potassium [extracellular] <=> potassium [cytoplasm]
   MetaNetX MNXR3189

61. lactose transport via ABC system (import) (LCTSabc)
   ATP [cytoplasm] + H2O [cytoplasm] + Lactose [extracellular] => ADP [cytoplasm] + H+ [cytoplasm] + Lactose [cytoplasm] + phosphate [cytoplasm]
   MetaNetX MNXR3207

62. L-leucine reversible transport via proton symport (LEUt2r)
   H+ [extracellular] + L-leucine [extracellular] <=> H+ [cytoplasm] + L-leucine [cytoplasm]
   Genes: HMPREF9212_RS00155 or HMPREF9212_RS02730
   MetaNetX MNXR3223

63. L-lysine transport via ABC system (LYSabc), EC 3.6.3.21
   ATP [cytoplasm] + H2O [cytoplasm] + L-lysine [extracellular] => ADP [cytoplasm] + H+ [cytoplasm] + L-lysine [cytoplasm] + phosphate [cytoplasm]
   MetaNetX MNXR3354

64. L-Lactate Reversible Transport via Proton Symport (L_LACt2r)
   H+ [extracellular] + L-lactate [extracellular] <=> H+ [cytoplasm] + L-lactate [cytoplasm]
   MetaNetX MNXR101277

65. maltohexaose transport via ABC system (MALTHXabc)
   ATP [cytoplasm] + H2O [cytoplasm] + Maltohexaose [extracellular] => ADP [cytoplasm] + H+ [cytoplasm] + Maltohexaose [cytoplasm] + phosphate [cytoplasm]
   Genes: HMPREF9212_RS02345 or HMPREF9212_RS02350 or HMPREF9212_RS02340
   MetaNetX MNXR55687

66. Maltotriose transport via ABC system (MALTTRabc), EC 3.6.3
   ATP [cytoplasm] + H2O [cytoplasm] + maltotriose [extracellular] => ADP [cytoplasm] + H+ [cytoplasm] + maltotriose [cytoplasm] + phosphate [cytoplasm]
   Genes: unknown gene and HMPREF9212_RS02350 and HMPREF9212_RS02340 and HMPREF9212_RS02345
   MetaNetX MNXR55689

67. maltose transport via ABC system (MALTabc), EC 3.6.3.19
   ATP [cytoplasm] + H2O [cytoplasm] + Maltose [extracellular] => ADP [cytoplasm] + H+ [cytoplasm] + Maltose [cytoplasm] + phosphate [cytoplasm]
   Genes: HMPREF9212_RS00965 or (HMPREF9212_RS02350 and HMPREF9212_RS02345 and HMPREF9212_RS02340)
   MetaNetX MNXR3403

68. maltose transport via PEP:Pyr PTS (MALTpts)
   Maltose [extracellular] + Phosphoenolpyruvate [cytoplasm] => Maltose 6-phosphate [cytoplasm] + Pyruvate [cytoplasm]
   Genes: unknown genes and HMPREF9212_RS03615 and unknown gene
   MetaNetX MNXR3404

69. D-mannose transport via PEP:Pyr PTS (MANpts)
   D-Mannose [extracellular] + Phosphoenolpyruvate [cytoplasm] => D-Mannose 6-phosphate [cytoplasm] + Pyruvate [cytoplasm]
   Genes: HMPREF9212_RS01290 or HMPREF9212_RS06650 or HMPREF9212_RS05645 or (unknown gene and HMPREF9212_RS03615 and HMPREF9212_RS05655 and HMPREF9212_RS05650 and HMPREF9212_RS05655)
   MetaNetX MNXR3429

70. L-methionyl-L-alanine transport via ABC system (METALAabc)
   ATP [cytoplasm] + H2O [cytoplasm] + L-methionyl-L-alanine [extracellular] => ADP [cytoplasm] + H+ [cytoplasm] + L-methionyl-L-alanine [cytoplasm] + phosphate [cytoplasm]
   Genes: HMPREF9212_RS04460 or HMPREF9212_RS04450 or HMPREF9212_RS04465 or HMPREF9212_RS04445
   MetaNetX MNXR79907

71. D-methionine transport via ABC system (METDabc)
   ATP [cytoplasm] + H2O [cytoplasm] + D-Methionine [extracellular] => ADP [cytoplasm] + H+ [cytoplasm] + D-Methionine [cytoplasm] + phosphate [cytoplasm]
   Genes: unknown gene and HMPREF9212_RS03340 and unknown gene
   MetaNetX MNXR3489

72. L-methionine S-oxide transport via ABC system (METSOX1abc)
   ATP [cytoplasm] + H2O [cytoplasm] + L-Methionine Sulfoxide [extracellular] => ADP [cytoplasm] + H+ [cytoplasm] + L-Methionine Sulfoxide [cytoplasm] + phosphate [cytoplasm]
   Genes: HMPREF9212_RS03340 and unknown genes
   MetaNetX MNXR3496

73. L-methionine R-oxide transport via ABC system (METSOX2abc)
   ATP [cytoplasm] + H2O [cytoplasm] + L-methionine-R-sulfoxide [extracellular] => ADP [cytoplasm] + H+ [cytoplasm] + L-methionine-R-sulfoxide [cytoplasm] + phosphate [cytoplasm]
   Genes: unknown gene and HMPREF9212_RS03340 and unknown gene
   MetaNetX MNXR27805

74. L-methionine transport via ABC system (METabc)
   ATP [cytoplasm] + H2O [cytoplasm] + L-methionine [extracellular] => ADP [cytoplasm] + H+ [cytoplasm] + L-methionine [cytoplasm] + phosphate [cytoplasm]
   Genes: unknown gene and HMPREF9212_RS03340 and unknown gene
   MetaNetX MNXR3503

75. magnesium transport via ABC system (MG2abc), EC 3.6.3.2
   ATP [cytoplasm] + H2O [cytoplasm] + magnesium [extracellular] => ADP [cytoplasm] + H+ [cytoplasm] + magnesium [cytoplasm] + phosphate [cytoplasm]
   MetaNetX MNXR3513

76. Menaquinone secretion (menaquinone 7) (MK7te)
   Menaquinone 7 [extracellular] => Menaquinone 7 [cytoplasm]
   MetaNetX MNXR80882

77. mannitol transport via PEP:Pyr PTS (MNLpts)
   D-Mannitol [extracellular] + Phosphoenolpyruvate [cytoplasm] => D-Mannitol 1-phosphate [cytoplasm] + Pyruvate [cytoplasm]
   Genes: unknown genes and HMPREF9212_RS03615 and unknown genes
   MetaNetX MNXR38088

78. manganese transport via ABC system (MNabc), EC 3.6.3.35
   ATP [cytoplasm] + H2O [cytoplasm] + Mn2+ [extracellular] => ADP [cytoplasm] + H+ [cytoplasm] + Mn2+ [cytoplasm] + phosphate [cytoplasm]
   Genes: HMPREF9212_RS00620 and unknown genes
   MetaNetX MNXR19986

79. Nicotinic acid transport by proton symport reversible (NACt2r)
   H+ [cytoplasm] + Nicotinate [cytoplasm] <=> H+ [extracellular] + Nicotinate [extracellular]

80. Sodium Proton Antiporter (H:Na Is 1:1) (NAt3_1)
   H+ [extracellular] + Sodium [cytoplasm] <=> H+ [cytoplasm] + Sodium [extracellular]
   Genes: HMPREF9212_RS01090 or (WP_006729632.1 and unknown gene)
   MetaNetX MNXR101803

81. Transport of Ammonium ion (NH4tb), EC 3.2.1.18
   Ammonium [extracellular] <=> Ammonium [cytoplasm]
   MetaNetX MNXR82602

82. O2 transport in via diffusion (O2t5i)
   O2 [extracellular] => O2 [cytoplasm]

83. Octadecanoate transport via proton symport (OCDCAt2)
   H+ [extracellular] + octadecanoate (n-C18:0) [extracellular] => H+ [cytoplasm] + octadecanoate (n-C18:0) [cytoplasm]
   MetaNetX MNXR3943

84. L-phenylalanine reversible transport via proton symport (PHEt2r)
   H+ [extracellular] + L-phenylalanine [extracellular] <=> H+ [cytoplasm] + L-phenylalanine [cytoplasm]
   MetaNetX MNXR29122

85. phosphate transport via ABC system (PIabc), EC 3.6.3.27
   ATP [cytoplasm] + H2O [cytoplasm] + phosphate [extracellular] => ADP [cytoplasm] + H+ [cytoplasm] + 2 phosphate [cytoplasm]
   Genes: HMPREF9212_RS06380 and (HMPREF9212_RS06370 or HMPREF9212_RS06365) and unknown gene and HMPREF9212_RS06385
   MetaNetX MNXR4293

86. Transport of Orthophosphate (PIt6b), EC 3.2.1.18
   H+ [extracellular] + phosphate [extracellular] <=> H+ [cytoplasm] + phosphate [cytoplasm]
   Genes: HMPREF9212_RS01850
   MetaNetX MNXR4295

87. Pantothenate transport via ECF transporter (PNTOabc)
   ATP [cytoplasm] + H2O [cytoplasm] + (R)-Pantothenate [extracellular] => ADP [cytoplasm] + H+ [cytoplasm] + phosphate [cytoplasm] + (R)-Pantothenate [cytoplasm]

88. Diphosphate export via proton symport (PPIt2e)
   H+ [cytoplasm] + Diphosphate [cytoplasm] => H+ [extracellular] + Diphosphate [extracellular]
   Genes: HMPREF9212_RS01850
   MetaNetX MNXR29077

89. L-Proline Reversible Transport via Proton Symport (PROt2r)
   H+ [extracellular] + L-proline [extracellular] <=> H+ [cytoplasm] + L-proline [cytoplasm]
   MetaNetX MNXR103211

90. Putrescine-ABC transport (PTRCabc), EC 3.6.3.31
   ATP [cytoplasm] + H2O [cytoplasm] + Putrescine [extracellular] => ADP [cytoplasm] + H+ [cytoplasm] + phosphate [cytoplasm] + Putrescine [cytoplasm]
   Genes: unknown genes and HMPREF9212_RS01640 and HMPREF9212_RS04760 and HMPREF9212_RS04765 and unknown genes
   MetaNetX MNXR29076

91. riboflavin transport in via proton symport reversible (RIBFLVt2r)
   H+ [extracellular] + Riboflavin [extracellular] <=> H+ [cytoplasm] + Riboflavin [cytoplasm]
   MetaNetX MNXR4624

92. salicin transport via PEP:Pyr PTS (SALCpts)
   Phosphoenolpyruvate [cytoplasm] + Salicin [extracellular] => Pyruvate [cytoplasm] + Salicin 6-phosphate [cytoplasm]
   Genes: unknown genes and HMPREF9212_RS03615 and unknown gene
   MetaNetX MNXR55898

93. D sorbitol transport via PEPPyr PTS (SBTpts)
   Phosphoenolpyruvate [cytoplasm] + D-glucitol [extracellular] => Pyruvate [cytoplasm] + D-Sorbitol 6-phosphate [cytoplasm]
   Genes: HMPREF9212_RS03615 and unknown genes and HMPREF9212_RS04925 and unknown gene
   MetaNetX MNXR4785

94. L-serine reversible transport via proton symport (SERt2r)
   H+ [extracellular] + L-serine [extracellular] <=> H+ [cytoplasm] + L-serine [cytoplasm]
   Genes: HMPREF9212_RS04850
   MetaNetX MNXR104352

95. Siroheme transport via ABC system (SHEMEabc)
   ATP [cytoplasm] + H2O [cytoplasm] + Siroheme [extracellular] => ADP [cytoplasm] + H+ [cytoplasm] + phosphate [cytoplasm] + Siroheme [cytoplasm]

96. sulfate transport in via proton symport (SO4t2)
   H+ [extracellular] + sulfate [extracellular] <=> H+ [cytoplasm] + sulfate [cytoplasm]
   MetaNetX MNXR4870

97. spermidine transport via ABC system (SPMDabc), EC 3.6.3.31
   ATP [cytoplasm] + H2O [cytoplasm] + Spermidine [extracellular] => ADP [cytoplasm] + H+ [cytoplasm] + phosphate [cytoplasm] + Spermidine [cytoplasm]
   Genes: unknown gene and HMPREF9212_RS04765 and unknown gene and HMPREF9212_RS04760 and unknown gene and HMPREF9212_RS01640 and unknown gene
   MetaNetX MNXR29075

98. succinate transport via proton symport (SUCCt2r)
   H+ [extracellular] + Succinate [extracellular] <=> H+ [cytoplasm] + Succinate [cytoplasm]
   MetaNetX MNXR4949

99. sucrose transport via PEP:Pyr PTS (SUCpts), EC 2.7.1.69
   Phosphoenolpyruvate [cytoplasm] + Sucrose [extracellular] => Pyruvate [cytoplasm] + Sucrose 6-phosphate [cytoplasm]
   Genes: unknown gene and HMPREF9212_RS03615 and unknown genes
   MetaNetX MNXR4963

100. thiamine transport via ABC system (THMabc)
   ATP [cytoplasm] + H2O [cytoplasm] + Thiamin [extracellular] => ADP [cytoplasm] + H+ [cytoplasm] + phosphate [cytoplasm] + Thiamin [cytoplasm]
   Genes: unknown gene and HMPREF9212_RS02660 and HMPREF9212_RS02655
   MetaNetX MNXR5051

101. Thiamine Transport in via Proton Antiport (THMt3)
   H+ [cytoplasm] + Thiamin [extracellular] <=> H+ [extracellular] + Thiamin [cytoplasm]
   Genes: HMPREF9212_RS01570
   MetaNetX MNXR104829

102. L-threonine reversible transport via proton symport (THRt2r)
   H+ [extracellular] + L-threonine [extracellular] <=> H+ [cytoplasm] + L-threonine [cytoplasm]
   MetaNetX MNXR5067

103. trehalose transport via PEP:Pyr PTS (TREpts), EC 2.7.1.69
   Phosphoenolpyruvate [cytoplasm] + Trehalose [extracellular] => Pyruvate [cytoplasm] + alpha,alpha-Trehalose 6-phosphate [cytoplasm]
   Genes: unknown gene and HMPREF9212_RS03615 and unknown genes
   MetaNetX MNXR5126

104. L-tryptophan reversible transport via proton symport (TRPt2r)
   H+ [extracellular] + L-tryptophan [extracellular] <=> H+ [cytoplasm] + L-tryptophan [cytoplasm]
   MetaNetX MNXR5145

105. L-tyrosine reversible transport via proton symport (TYRt2r)
   H+ [extracellular] + L-tyrosine [extracellular] <=> H+ [cytoplasm] + L-tyrosine [cytoplasm]
   MetaNetX MNXR5180

106. uracil transport in via proton symport (URAt2)
   H+ [extracellular] + uracil [extracellular] => H+ [cytoplasm] + uracil [cytoplasm]
   Genes: HMPREF9212_RS01570 or HMPREF9212_RS04530

107. L-valine reversible transport via proton symport (VALt2r)
   H+ [extracellular] + L-valine [extracellular] <=> H+ [cytoplasm] + L-valine [cytoplasm]
   Genes: HMPREF9212_RS00155 or HMPREF9212_RS02730
   MetaNetX MNXR5323

108. xanthine transport in via proton symport (XANt2r)
   H+ [extracellular] + Xanthine [extracellular] <=> H+ [cytoplasm] + Xanthine [cytoplasm]
   Genes: HMPREF9212_RS02840 or HMPREF9212_RS02705 or WP_006729469.1
   MetaNetX MNXR5350

109. zinc transport via ABC system (ZNabc), EC 3.6.3.5
   ATP [cytoplasm] + H2O [cytoplasm] + Zinc [extracellular] => ADP [cytoplasm] + H+ [cytoplasm] + phosphate [cytoplasm] + Zinc [cytoplasm]
   Genes: unknown gene and HMPREF9212_RS00180 and HMPREF9212_RS05040
   MetaNetX MNXR5385

110. Major Facilitator(MFS) TCDB:2.A.1.14.6 (r2137)
   Chloride [extracellular] <=> Chloride [cytoplasm]
   MetaNetX MNXR1218

111. Copper transport via ABC system (Cuabc), EC 3.6.3.4
   ATP [cytoplasm] + Cu2+ [extracellular] + H2O [cytoplasm] => ADP [cytoplasm] + Cu2+ [cytoplasm] + H+ [cytoplasm] + phosphate [cytoplasm]
   Genes: G6Z82_RS05490
   MetaNetX MNXR19990

112. Copper export via ATPase (Cut1), EC 3.6.3, 3.6.3.4
   ATP [cytoplasm] + Cu2+ [cytoplasm] + H2O [cytoplasm] => ADP [cytoplasm] + Cu2+ [extracellular] + H+ [cytoplasm] + phosphate [cytoplasm]
   Genes: G6Z82_RS05490
   MetaNetX MNXR19990